One subsystem of gapseq_com (YunliEricHsieh/IMIC), a genome-scale metabolic model of an organism or community that the file does not name: 5240 reactions and 2820 genes (part 16 of 25).
The model file names no subsystems; reactions are grouped by the subsystem or pathway that their identifiers have in BiGG, VMH, KEGG or MetaCyc, so a group may be only a fragment of its pathway.

reaction | equation | compartment | EC | gene rule | PMID
MNXR105271_c5_r | MNXM1 [cytosol_5] + MNXM169454 [cytosol_5] → H+-e0 [extracellular space] + Xylose-e0 [extracellular space] | several | - | HLX47_RS08330 | -
MNXR105268_c14 | Xylose-e0 [extracellular space] + MNXM3 [cytosol_14] + H2O [cytosol_14] → MNXM1 [cytosol_14] + MNXM40333 [cytosol_14] + MNXM9 [cytosol_14] + MNXM169454 [cytosol_14] | several | - | ((HLV39_RS00115 or HLV39_RS03825 or HLV39_RS03155 or HLV39_RS04250 or HLV39_RS05265 or HLV39_RS06110 or HLV39_RS06285 or HLV39_RS06760 or HLV39_RS08835 or HLV39_RS10150 or HLV39_RS16045 or HLV39_RS12495 or HLV39_RS11900 or HLV39_RS11785 or HLV39_RS14255 or HLV39_RS14890 or HLV39_RS14895 or HLV39_RS14980) and HLV39_RS04500 and (HLV39_RS10495 or HLV39_RS13570)) or HLV39_RS01810 or HLV39_RS04195 or HLV39_RS05060 or HLV39_RS11470 | -
MNXR105268_c10 | Xylose-e0 [extracellular space] + H2O [cytosol_10] + MNXM3 [cytosol_10] → MNXM1 [cytosol_10] + MNXM9 [cytosol_10] + MNXM40333 [cytosol_10] + MNXM169454 [cytosol_10] | several | - | HLX51_03045 | -
MNXR105268_c5 | Xylose-e0 [extracellular space] + H2O [cytosol_5] + MNXM3 [cytosol_5] → MNXM1 [cytosol_5] + MNXM9 [cytosol_5] + MNXM40333 [cytosol_5] + MNXM169454 [cytosol_5] | several | - | HLX47_RS01530 or HLX47_RS04670 or HLX47_RS06145 or HLX47_RS06260 or HLX47_RS11690 or HLX47_RS13670 | -
MNXR136479_c5_r | MNXM1 [cytosol_5] + MNXM1106181 [cytosol_5] → H+-e0 [extracellular space] + D-Galacturonate-e0 [extracellular space] | several | - | HLX47_RS08210 | -
MNXR136479_c5 | H+-e0 [extracellular space] + D-Galacturonate-e0 [extracellular space] → MNXM1 [cytosol_5] + MNXM1106181 [cytosol_5] | several | - | HLX47_RS01615 and (HLX47_RS01620 or HLX47_RS06915) | -
MNXR95770_c5_r | MNXM1 [cytosol_5] + MNXM738834 [cytosol_5] → H+-e0 [extracellular space] + MNXM738834 [extracellular space] | several | - | HLX47_RS06930 | -
MNXR97798_c5 | H+-e0 [extracellular space] + MNXM694 [extracellular space] → MNXM1 [cytosol_5] + MNXM694 [cytosol_5] | several | - | HLX47_RS05875 or HLX47_RS08765 | -
MNXR96353_c5_r | MNXM1 [cytosol_5] + MNXM458 [cytosol_5] → H+-e0 [extracellular space] + Butyrate-e0 [extracellular space] | several | - | HLX47_RS07755 | -
MNXR104466_c5 | 2 H+-e0 [extracellular space] + Sulfate-e0 [extracellular space] → 2 MNXM1 [cytosol_5] + MNXM58 [cytosol_5] | several | - | HLX47_RS07335 or HLX47_RS06920 | -
MNXR104121_c5_r | MNXM1 [cytosol_5] + MNXM1820 [cytosol_5] → H+-e0 [extracellular space] + MNXM1820 [extracellular space] | several | - | HLX47_RS07755 | -
MNXR104121_c5 | H+-e0 [extracellular space] + MNXM1820 [extracellular space] → MNXM1 [cytosol_5] + MNXM1820 [cytosol_5] | several | - | HLX47_RS07615 | -
MNXR135014_c5_r | MNXM1 [cytosol_5] + MNXM1094289 [cytosol_5] → H+-e0 [extracellular space] + H2S2O3-e0 [extracellular space] | several | - | HLX47_RS05585 | -
MNXR104964_c6 | H2S2O3-e0 [extracellular space] + H2O [cytosol_6] + MNXM3 [cytosol_6] → MNXM1 [cytosol_6] + MNXM9 [cytosol_6] + MNXM40333 [cytosol_6] + MNXM1094289 [cytosol_6] | several | - | HLX48_RS10590 | -
MNXR104964_c14 | H2S2O3-e0 [extracellular space] + MNXM3 [cytosol_14] + H2O [cytosol_14] → MNXM1 [cytosol_14] + MNXM40333 [cytosol_14] + MNXM9 [cytosol_14] + MNXM1094289 [cytosol_14] | several | - | HLV39_RS10820 | -
MNXR135014_c5 | H+-e0 [extracellular space] + H2S2O3-e0 [extracellular space] → MNXM1 [cytosol_5] + MNXM1094289 [cytosol_5] | several | - | HLX47_RS07755 | -
MNXR96497_c5_r | Cd2+-e0 [extracellular space] + MNXM1 [cytosol_5] → H+-e0 [extracellular space] + MNXM733186 [cytosol_5] | several | - | HLX47_RS10465 | -
MNXR104497_c5 | H+-e0 [extracellular space] + MNXM124 [cytosol_5] → Spermidine-e0 [extracellular space] + MNXM1 [cytosol_5] | several | - | HLX47_RS08105 | -
MNXR104494_c5 | Spermidine-e0 [extracellular space] + H2O [cytosol_5] + MNXM3 [cytosol_5] → MNXM1 [cytosol_5] + MNXM9 [cytosol_5] + MNXM40333 [cytosol_5] + MNXM124 [cytosol_5] | several | - | HLX47_RS05240 or HLX47_RS04270 or HLX47_RS03575 or HLX47_RS01900 or HLX47_RS05630 or HLX47_RS06170 or HLX47_RS11625 | -
MNXR96692_c5_r | MNXM1 [cytosol_5] + MNXM90 [cytosol_5] → H+-e0 [extracellular space] + Choline-e0 [extracellular space] | several | - | HLX47_RS10465 | -
MNXR104622_c5 | 2 H+-e0 [extracellular space] + Succinate-e0 [extracellular space] → 2 MNXM1 [cytosol_5] + MNXM25 [cytosol_5] | several | - | HLX47_RS02730 or HLX47_RS07860 | -
MNXR96820_c5_r | Co2+-e0 [extracellular space] + 2 MNXM1 [cytosol_5] → 2 H+-e0 [extracellular space] + MNXM90960 [cytosol_5] | several | - | - | -
MNXR146607_c5 | H+-e0 [extracellular space] + L-Tryptophan-e0 [extracellular space] → MNXM1 [cytosol_5] + MNXM741553 [cytosol_5] | several | - | HLX47_RS07840 | -
MNXR135764_c5_r | Cu2+-e0 [extracellular space] + MNXM1 [cytosol_5] → H+-e0 [extracellular space] + MNXM731166 [cytosol_5] | several | - | HLX47_RS04545 | -
MNXR105271_c5 | H+-e0 [extracellular space] + Xylose-e0 [extracellular space] → MNXM1 [cytosol_5] + MNXM169454 [cytosol_5] | several | - | HLX47_RS01355 or HLX47_RS06245 or HLX47_RS06935 | -
MNXR97325_c5_r | MNXM1 [cytosol_5] + MNXM647 [cytosol_5] → H+-e0 [extracellular space] + Deoxyguanosine-e0 [extracellular space] | several | - | HLX47_RS03720 or HLX47_RS03575 or HLX47_RS01935 or HLX47_RS01900 or HLX47_RS04570 or HLX47_RS05630 or HLX47_RS06170 or HLX47_RS06235 or HLX47_RS07665 or HLX47_RS10960 or HLX47_RS12765 | -
MNXR95770_c5 | H+-e0 [extracellular space] + MNXM738834 [extracellular space] → MNXM1 [cytosol_5] + MNXM738834 [cytosol_5] | several | - | HLX47_RS00425 | -
MNXR97838_c5_r | MNXM1 [cytosol_5] + MNXM731834 [cytosol_5] → H+-e0 [extracellular space] + D-Lactate-e0 [extracellular space] | several | - | HLX47_RS01615 and (HLX47_RS01620 or HLX47_RS06915) | -
MNXR96353_c5 | H+-e0 [extracellular space] + Butyrate-e0 [extracellular space] → MNXM1 [cytosol_5] + MNXM458 [cytosol_5] | several | - | HLX47_RS04580 | -
MNXR97820_c5_r | MNXM1 [cytosol_5] + MNXM492 [cytosol_5] → H+-e0 [extracellular space] + MNXM492 [extracellular space] | several | - | HLX47_RS05180 | -
MNXR103340_c5 | H+-e0 [extracellular space] + Putrescine-e0 [extracellular space] → MNXM1 [cytosol_5] + MNXM118 [cytosol_5] | several | - | HLX47_RS06980 or HLX47_RS06975 | -
MNXR103341_c5 | H+-e0 [extracellular space] + MNXM118 [cytosol_5] → Putrescine-e0 [extracellular space] + MNXM1 [cytosol_5] | several | - | HLX47_RS02710 or HLX47_RS11310 | -
MNXR103338_c5 | Putrescine-e0 [extracellular space] + H2O [cytosol_5] + MNXM3 [cytosol_5] → MNXM1 [cytosol_5] + MNXM9 [cytosol_5] + MNXM40333 [cytosol_5] + MNXM118 [cytosol_5] | several | - | HLX47_RS01965 | -
MNXR100803_c5_r | MNXM1 [cytosol_5] + MNXM1565 [cytosol_5] → H+-e0 [extracellular space] + MNXM1565 [extracellular space] | several | - | HLX47_RS03575 or HLX47_RS07025 or HLX47_RS10960 | -
MNXR100803_c5 | H+-e0 [extracellular space] + MNXM1565 [extracellular space] → MNXM1 [cytosol_5] + MNXM1565 [cytosol_5] | several | - | HLX47_RS02490 | -
MNXR188317_c5_r | MNXM1 [cytosol_5] + MNXM1104434 [cytosol_5] → H+-e0 [extracellular space] + LACT-e0 [extracellular space] | several | - | HLX47_RS01905 | -
MNXR188314_c14 | LACT-e0 [extracellular space] + MNXM3 [cytosol_14] + H2O [cytosol_14] → MNXM1 [cytosol_14] + MNXM40333 [cytosol_14] + MNXM9 [cytosol_14] + MNXM1104434 [cytosol_14] | several | - | HLV39_RS00770 or HLV39_RS03375 or HLV39_RS08355 or HLV39_RS10470 or HLV39_RS12730 | -
MNXR188314_c10 | LACT-e0 [extracellular space] + H2O [cytosol_10] + MNXM3 [cytosol_10] → MNXM1 [cytosol_10] + MNXM9 [cytosol_10] + MNXM40333 [cytosol_10] + MNXM1104434 [cytosol_10] | several | - | HLX51_09085 and HLX51_10890 and HLX51_12330 | -
MNXR188314_c5 | LACT-e0 [extracellular space] + H2O [cytosol_5] + MNXM3 [cytosol_5] → MNXM1 [cytosol_5] + MNXM9 [cytosol_5] + MNXM40333 [cytosol_5] + MNXM1104434 [cytosol_5] | several | - | HLX47_RS05240 or HLX47_RS04270 or HLX47_RS03575 or HLX47_RS01900 or HLX47_RS05630 or HLX47_RS06170 or HLX47_RS11625 | -
MNXR188320_c5 | H+-e0 [extracellular space] + MNXM1104434 [cytosol_5] → LACT-e0 [extracellular space] + MNXM1 [cytosol_5] | several | - | - | -
MNXR188317_c5 | H+-e0 [extracellular space] + LACT-e0 [extracellular space] → MNXM1 [cytosol_5] + MNXM1104434 [cytosol_5] | several | - | - | -
MNXR101956_c5_r | Ni2+-e0 [extracellular space] + 2 MNXM1 [cytosol_5] → 2 H+-e0 [extracellular space] + MNXM731950 [cytosol_5] | several | - | HLX47_RS02115 or HLX47_RS05275 or HLX47_RS05540 or HLX47_RS05580 or HLX47_RS12220 or HLX47_RS13135 or HLX47_RS13245 or HLX47_RS13790 | -
MNXR126355_c5 | H+-e0 [extracellular space] + MNXM461 [cytosol_5] → L-Arabinose-e0 [extracellular space] + MNXM1 [cytosol_5] | several | - | HLX47_RS11605 | -
MNXR105278_c5_r | Zn2+-e0 [extracellular space] + 2 MNXM1 [cytosol_5] → 2 H+-e0 [extracellular space] + MNXM729215 [cytosol_5] | several | - | HLX47_RS02115 or HLX47_RS05275 or HLX47_RS05540 or HLX47_RS05580 or HLX47_RS12220 or HLX47_RS13135 or HLX47_RS13245 or HLX47_RS13790 | -
MNXR95954_c5 | H+-e0 [extracellular space] + MNXM739527 [cytosol_5] → L-Arginine-e0 [extracellular space] + MNXM1 [cytosol_5] | several | - | HLX47_RS11605 | -
MNXR188932_c5_r | MNXM1 [cytosol_5] + MNXM1106022 [cytosol_5] → H+-e0 [extracellular space] + TRHL-e0 [extracellular space] | several | - | HLX47_RS02115 or HLX47_RS05275 or HLX47_RS05540 or HLX47_RS05580 or HLX47_RS12220 or HLX47_RS13135 or HLX47_RS13245 or HLX47_RS13790 | -
MNXR188928_c6 | TRHL-e0 [extracellular space] + H2O [cytosol_6] + MNXM3 [cytosol_6] → MNXM1 [cytosol_6] + MNXM9 [cytosol_6] + MNXM40333 [cytosol_6] + MNXM1106022 [cytosol_6] | several | - | HLX48_RS04520 | -
MNXR188928_c14 | TRHL-e0 [extracellular space] + MNXM3 [cytosol_14] + H2O [cytosol_14] → MNXM1 [cytosol_14] + MNXM40333 [cytosol_14] + MNXM9 [cytosol_14] + MNXM1106022 [cytosol_14] | several | - | (HLV39_RS04235 or HLV39_RS09980 or HLV39_RS10095 or HLV39_RS11610) and HLV39_RS08520 | -
MNXR188928_c10 | TRHL-e0 [extracellular space] + H2O [cytosol_10] + MNXM3 [cytosol_10] → MNXM1 [cytosol_10] + MNXM9 [cytosol_10] + MNXM40333 [cytosol_10] + MNXM1106022 [cytosol_10] | several | - | - | -
MNXR188930_c5 | TRHL-e0 [extracellular space] + MNXM73 [cytosol_5] → MNXM23 [cytosol_5] + MNXM448 [cytosol_5] | several | - | HLX47_RS12175 | -
MNXR188932_c5 | H+-e0 [extracellular space] + TRHL-e0 [extracellular space] → MNXM1 [cytosol_5] + MNXM1106022 [cytosol_5] | several | - | (HLX47_RS02785 or HLX47_RS10080) and (HLX47_RS02775 or HLX47_RS10090) | -
MNXR138863_c5_r | MNXM1 [cytosol_5] + MNXM730135 [cytosol_5] → H+-e0 [extracellular space] + Thiamin-e0 [extracellular space] | several | - | HLX47_RS02115 or HLX47_RS05275 or HLX47_RS05540 or HLX47_RS05580 or HLX47_RS12220 or HLX47_RS13135 or HLX47_RS13245 or HLX47_RS13790 | -
MNXR153059_c5 | 4 H+-e0 [extracellular space] + MNXM9 [cytosol_5] + MNXM40333 [cytosol_5] → 3 MNXM1 [cytosol_5] + H2O [cytosol_5] + MNXM3 [cytosol_5] | several | - | HLX47_RS11605 | -
MNXR188886_c5_r | MNXM1 [cytosol_5] + MNXM1104180 [cytosol_5] → H+-e0 [extracellular space] + MNXM1104180 [extracellular space] | several | - | HLX47_RS02115 or HLX47_RS05275 or HLX47_RS05540 or HLX47_RS05580 or HLX47_RS06180 or HLX47_RS12220 or HLX47_RS13135 or HLX47_RS13245 or HLX47_RS13790 | -
MNXR146497_c5 | MNXM1104180 [extracellular space] + MNXM73 [cytosol_5] → MNXM23 [cytosol_5] + MNXM725918 [cytosol_5] | several | - | (HLX47_RS00360 or HLX47_RS03600 or HLX47_RS12020) and HLX47_RS02780 and (HLX47_RS02775 or HLX47_RS10090) | -
MNXR188886_c5 | H+-e0 [extracellular space] + MNXM1104180 [extracellular space] → MNXM1 [cytosol_5] + MNXM1104180 [cytosol_5] | several | - | HLX47_RS02115 or HLX47_RS05275 or HLX47_RS05540 or HLX47_RS05580 or HLX47_RS12220 or HLX47_RS13135 or HLX47_RS13245 or HLX47_RS13790 | -
MNXR101490_c5_r | MNXM1 [cytosol_5] + MNXM738804 [cytosol_5] → H+-e0 [extracellular space] + L-Methionine-e0 [extracellular space] | several | - | HLX47_RS02115 or HLX47_RS05275 or HLX47_RS05540 or HLX47_RS05580 or HLX47_RS12220 or HLX47_RS13135 or HLX47_RS13245 or HLX47_RS13790 | -
MNXR96497_c5 | H+-e0 [extracellular space] + MNXM733186 [cytosol_5] → Cd2+-e0 [extracellular space] + MNXM1 [cytosol_5] | several | - | HLX47_RS08330 | -
MNXR178938_c5_r | MNXM1 [cytosol_5] + MNXM1106000 [cytosol_5] → H+-e0 [extracellular space] + Maltose-e0 [extracellular space] | several | - | HLX47_RS09380 or HLX47_RS09230 or HLX47_RS09225 | -
MNXR174892_c5 | Maltose-e0 [extracellular space] + H2O [cytosol_5] + MNXM3 [cytosol_5] → MNXM1 [cytosol_5] + MNXM9 [cytosol_5] + MNXM40333 [cytosol_5] + MNXM1106000 [cytosol_5] | several | - | HLX47_RS04270 or HLX47_RS03575 or HLX47_RS01935 or HLX47_RS07665 or HLX47_RS10455 or HLX47_RS10830 or HLX47_RS10960 | -
MNXR100260_c5_r | MNXM1 [cytosol_5] + MNXM37 [cytosol_5] → H+-e0 [extracellular space] + L-Glutamine-e0 [extracellular space] | several | - | HLX47_RS09380 or HLX47_RS09230 or HLX47_RS09225 | -
MNXR96692_c5 | H+-e0 [extracellular space] + Choline-e0 [extracellular space] → MNXM1 [cytosol_5] + MNXM90 [cytosol_5] | several | - | HLX47_RS08330 | -
MNXR153616_c5_r | MNXM1 [cytosol_5] + MNXM729613 [cytosol_5] → H+-e0 [extracellular space] + D-Fructose-e0 [extracellular space] | several | - | HLX47_RS07335 or HLX47_RS06920 | -
MNXR96820_c5 | 2 H+-e0 [extracellular space] + MNXM90960 [cytosol_5] → Co2+-e0 [extracellular space] + 2 MNXM1 [cytosol_5] | several | - | HLX47_RS08330 | -
MNXR151242_c5_r | MNXM1 [cytosol_5] + MNXM738068 [cytosol_5] → H+-e0 [extracellular space] + L-Cysteine-e0 [extracellular space] | several | - | HLX47_RS07335 or HLX47_RS06920 | -
MNXR135764_c5 | H+-e0 [extracellular space] + MNXM731166 [cytosol_5] → Cu2+-e0 [extracellular space] + MNXM1 [cytosol_5] | several | - | HLX47_RS08330 | -
MNXR190662_c5_r | MNXM1 [cytosol_5] + MNXM1102072 [cytosol_5] → H+-e0 [extracellular space] + MNXM1102072 [extracellular space] | several | - | HLX47_RS07335 or HLX47_RS06920 | -
MNXR190662_c5 | H+-e0 [extracellular space] + MNXM1102072 [extracellular space] → MNXM1 [cytosol_5] + MNXM1102072 [cytosol_5] | several | - | HLX47_RS09380 or HLX47_RS09230 or HLX47_RS09225 | -
MNXR151629_c5_r | MNXM1 [cytosol_5] + MNXM735208 [cytosol_5] → H+-e0 [extracellular space] + MNXM735208 [extracellular space] | several | - | HLX47_RS07575 | -
MNXR97325_c5 | H+-e0 [extracellular space] + Deoxyguanosine-e0 [extracellular space] → MNXM1 [cytosol_5] + MNXM647 [cytosol_5] | several | - | HLX47_RS10465 | -
MNXR96371_c5_r | MNXM1 [cytosol_5] + MNXM217 [cytosol_5] → H+-e0 [extracellular space] + MNXM217 [extracellular space] | several | - | HLX47_RS11710 | -
MNXR97838_c5 | H+-e0 [extracellular space] + D-Lactate-e0 [extracellular space] → MNXM1 [cytosol_5] + MNXM731834 [cytosol_5] | several | - | - | -
MNXR137055_c5_r | MNXM1 [cytosol_5] + MNXM737068 [cytosol_5] → H+-e0 [extracellular space] + MNXM737068 [extracellular space] | several | - | HLX47_RS03970 or HLX47_RS03625 or HLX47_RS06120 | -
MNXR97820_c5 | H+-e0 [extracellular space] + MNXM492 [extracellular space] → MNXM1 [cytosol_5] + MNXM492 [cytosol_5] | several | - | - | -
MNXR104731_c5_r | MNXM1 [cytosol_5] + MNXM282 [cytosol_5] → H+-e0 [extracellular space] + MNXM282 [extracellular space] | several | - | HLX47_RS06930 | -
MNXR135804_c5 | H+-e0 [extracellular space] + Decanoate-e0 [extracellular space] + MNXM3 [cytosol_5] + MNXM727276 [cytosol_5] → 2 MNXM1 [cytosol_5] + MNXM11 [cytosol_5] + MNXM728294 [cytosol_5] + MNXM1092836 [cytosol_5] | several | - | HLX47_RS08105 | -
MNXR137081_c5_r | 2 MNXM1 [cytosol_5] + MNXM1747 [cytosol_5] → 2 H+-e0 [extracellular space] + Itaconate-e0 [extracellular space] | several | - | HLX47_RS03185 | -
MNXR137081_c5 | 2 H+-e0 [extracellular space] + Itaconate-e0 [extracellular space] → 2 MNXM1 [cytosol_5] + MNXM1747 [cytosol_5] | several | - | HLX47_RS08225 | -
MNXR97148_c5_r | MNXM1 [cytosol_5] + MNXM544 [cytosol_5] → H+-e0 [extracellular space] + D-Arabinose-e0 [extracellular space] | several | - | HLX47_RS04270 or HLX47_RS03575 or HLX47_RS10960 | -
MNXR135805_c5 | H+-e0 [extracellular space] + ddca-e0 [extracellular space] + MNXM3 [cytosol_5] + MNXM727276 [cytosol_5] → 2 MNXM1 [cytosol_5] + MNXM11 [cytosol_5] + MNXM728294 [cytosol_5] + MNXM1104435 [cytosol_5] | several | - | - | -
MNXR137101_c5_r | MNXM1 [cytosol_5] + MNXM1104590 [cytosol_5] → H+-e0 [extracellular space] + D-Mannitol-e0 [extracellular space] | several | - | HLX47_RS09860 or HLX47_RS09865 | -
MNXR137768_c6 | D-Mannitol-e0 [extracellular space] + H2O [cytosol_6] + MNXM3 [cytosol_6] → MNXM1 [cytosol_6] + MNXM9 [cytosol_6] + MNXM40333 [cytosol_6] + MNXM1104590 [cytosol_6] | several | - | HLX48_RS08870 | -
MNXR137768_c14 | D-Mannitol-e0 [extracellular space] + MNXM3 [cytosol_14] + H2O [cytosol_14] → MNXM1 [cytosol_14] + MNXM40333 [cytosol_14] + MNXM9 [cytosol_14] + MNXM1104590 [cytosol_14] | several | - | HLV39_RS04230 or HLV39_RS09985 or HLV39_RS10300 or HLV39_RS11605 | -
MNXR137768_c10 | D-Mannitol-e0 [extracellular space] + H2O [cytosol_10] + MNXM3 [cytosol_10] → MNXM1 [cytosol_10] + MNXM9 [cytosol_10] + MNXM40333 [cytosol_10] + MNXM1104590 [cytosol_10] | several | - | HLX51_04075 or HLX51_06890 or HLX51_07395 or HLX51_10035 | -
MNXR145659_c5 | D-Mannitol-e0 [extracellular space] + MNXM73 [cytosol_5] → MNXM23 [cytosol_5] + MNXM90126 [cytosol_5] | several | - | HLX47_RS00780 or HLX47_RS04990 | -
MNXR137101_c5 | H+-e0 [extracellular space] + D-Mannitol-e0 [extracellular space] → MNXM1 [cytosol_5] + MNXM1104590 [cytosol_5] | several | - | HLX47_RS08225 | -
MNXR137110_c5_r | MNXM1 [cytosol_5] + MNXM726888 [cytosol_5] → H+-e0 [extracellular space] + CELB-e0 [extracellular space] | several | - | HLX47_RS13585 | -
MNXR188940_c5 | H+-e0 [extracellular space] + Myristic acid-e0 [extracellular space] + MNXM3 [cytosol_5] + MNXM727276 [cytosol_5] → 2 MNXM1 [cytosol_5] + MNXM11 [cytosol_5] + MNXM1104283 [cytosol_5] + MNXM728294 [cytosol_5] | several | - | HLX47_RS03345 or HLX47_RS10490 | -
MNXR96074_c5_r | MNXM1 [cytosol_5] + MNXM1137656 [cytosol_5] → H+-e0 [extracellular space] + MNXM1137656 [extracellular space] | several | - | HLX47_RS06065 or HLX47_RS10265 | -
MNXR96074_c5 | H+-e0 [extracellular space] + MNXM1137656 [extracellular space] → MNXM1 [cytosol_5] + MNXM1137656 [cytosol_5] | several | - | HLX47_RS08105 | -
rxn90101_c5_r | MNXM1 [cytosol_5] + MNXM83070 [cytosol_5] → H+-e0 [extracellular space] + MNXM83070 [extracellular space] | several | - | - | -
MNXR135807_c5 | H+-e0 [extracellular space] + tetradecenoate-e0 [extracellular space] + MNXM3 [cytosol_5] + MNXM727276 [cytosol_5] → MNXM1 [cytosol_5] + MNXM11 [cytosol_5] + MNXM728294 [cytosol_5] + MNXM83848 [cytosol_5] | several | - | HLX47_RS05475 | -
rxn90102_c5_r | MNXM1 [cytosol_5] + MNXM13761 [cytosol_5] → H+-e0 [extracellular space] + MNXM13761 [extracellular space] | several | - | - | -
rxn90102_c5 | H+-e0 [extracellular space] + MNXM13761 [extracellular space] → MNXM1 [cytosol_5] + MNXM13761 [cytosol_5] | several | - | - | -
MNXR95090_c5_r | MNXM1 [cytosol_5] + MNXM729972 [cytosol_5] → H+-e0 [extracellular space] + 5-Methylthio-D-ribose-e0 [extracellular space] | several | - | - | -
MNXR188609_c5 | H+-e0 [extracellular space] + Palmitate-e0 [extracellular space] + MNXM3 [cytosol_5] + MNXM727276 [cytosol_5] → 2 MNXM1 [cytosol_5] + MNXM11 [cytosol_5] + MNXM728294 [cytosol_5] + MNXM1106160 [cytosol_5] | several | - | HLX47_RS04545 | -
MNXR135808_c5 | H+-e0 [extracellular space] + hexadecenoate-e0 [extracellular space] + MNXM3 [cytosol_5] + MNXM727276 [cytosol_5] → MNXM1 [cytosol_5] + MNXM11 [cytosol_5] + MNXM728294 [cytosol_5] + MNXM56353 [cytosol_5] | several | - | HLX47_RS03720 or HLX47_RS03575 or HLX47_RS01935 or HLX47_RS01900 or HLX47_RS04570 or HLX47_RS05630 or HLX47_RS06170 or HLX47_RS06235 or HLX47_RS07665 or HLX47_RS10960 or HLX47_RS12765 | -
MNXR188563_c5 | H+-e0 [extracellular space] + ocdca-e0 [extracellular space] + MNXM3 [cytosol_5] + MNXM727276 [cytosol_5] → 2 MNXM1 [cytosol_5] + MNXM11 [cytosol_5] + MNXM728294 [cytosol_5] + MNXM1104352 [cytosol_5] | several | - | HLX47_RS00250 or HLX47_RS10700 | -
MNXR135809_c5 | H+-e0 [extracellular space] + octadecenoate-e0 [extracellular space] + MNXM3 [cytosol_5] + MNXM727276 [cytosol_5] → MNXM1 [cytosol_5] + MNXM11 [cytosol_5] + MNXM728294 [cytosol_5] + MNXM1105956 [cytosol_5] | several | - | HLX47_RS00250 or HLX47_RS10700 | -
MNXR135810_c5 | H+-e0 [extracellular space] + Hexanoate-e0 [extracellular space] + MNXM3 [cytosol_5] + MNXM727276 [cytosol_5] → 2 MNXM1 [cytosol_5] + MNXM11 [cytosol_5] + MNXM728294 [cytosol_5] + MNXM1103616 [cytosol_5] | several | - | HLX47_RS06785 | -
MNXR135811_c5 | H+-e0 [extracellular space] + octanoate-e0 [extracellular space] + MNXM3 [cytosol_5] + MNXM727276 [cytosol_5] → 2 MNXM1 [cytosol_5] + MNXM11 [cytosol_5] + MNXM728294 [cytosol_5] + MNXM1093479 [cytosol_5] | several | - | HLX47_RS06930 | -
MNXR99506_c5 | H+-e0 [extracellular space] + MNXM726711 [cytosol_5] → Fe2+-e0 [extracellular space] + MNXM1 [cytosol_5] | several | - | HLX47_RS06970 | -
MNXR99504_c14 | Fe2+-e0 [extracellular space] + MNXM3 [cytosol_14] + H2O [cytosol_14] → MNXM1 [cytosol_14] + MNXM40333 [cytosol_14] + MNXM9 [cytosol_14] + MNXM726711 [cytosol_14] | several | - | HLV39_RS00995 or HLV39_RS00115 or HLV39_RS03155 or HLV39_RS04250 or HLV39_RS06285 or HLV39_RS06760 or HLV39_RS10495 or HLV39_RS12495 or HLV39_RS11900 or HLV39_RS14255 or HLV39_RS14980 or HLV39_RS08835 | -
MNXR99504_c10 | Fe2+-e0 [extracellular space] + H2O [cytosol_10] + MNXM3 [cytosol_10] → MNXM1 [cytosol_10] + MNXM9 [cytosol_10] + MNXM40333 [cytosol_10] + MNXM726711 [cytosol_10] | several | - | HLX51_13735 | -
MNXR99504_c5 | Fe2+-e0 [extracellular space] + H2O [cytosol_5] + MNXM3 [cytosol_5] → MNXM1 [cytosol_5] + MNXM9 [cytosol_5] + MNXM40333 [cytosol_5] + MNXM726711 [cytosol_5] | several | - | HLX47_RS01530 or HLX47_RS04670 or HLX47_RS06145 or HLX47_RS06260 or HLX47_RS11690 or HLX47_RS13670 | -
transport of fe+2 [extraorganism-cytosol](secondary symport) | H+-e0 [extracellular space] + Fe2+-e0 [extracellular space] → MNXM1 [cytosol_5] + MNXM726711 [cytosol_5] | several | - | HLX47_RS10785 | -
MNXR99504_c12 | Fe2+-e0 [extracellular space] + H2O [cytosol_12] + MNXM3 [cytosol_12] → MNXM1 [cytosol_12] + MNXM9 [cytosol_12] + MNXM40333 [cytosol_12] + MNXM726711 [cytosol_12] | several | - | HLV32_RS11940 | -
MNXR100951_c12 | K+-e0 [extracellular space] + MNXM1 [cytosol_12] → H+-e0 [extracellular space] + MNXM95 [cytosol_12] | several | - | HLV32_RS08280 | -
MNXR101956_c5 | 2 H+-e0 [extracellular space] + MNXM731950 [cytosol_5] → Ni2+-e0 [extracellular space] + 2 MNXM1 [cytosol_5] | several | - | HLX47_RS08210 | -
MNXR101959_c5 | Ni2+-e0 [extracellular space] + H2O [cytosol_5] + MNXM3 [cytosol_5] → MNXM1 [cytosol_5] + MNXM9 [cytosol_5] + MNXM40333 [cytosol_5] + MNXM731950 [cytosol_5] | several | - | HLX47_RS00075 | -
MNXR101955_c5 | H2O [cytosol_5] + MNXM3 [cytosol_5] + MNXM731950 [cytosol_5] → Ni2+-e0 [extracellular space] + MNXM1 [cytosol_5] + MNXM9 [cytosol_5] + MNXM40333 [cytosol_5] | several | - | HLX47_RS08210 | -
MNXR101959_c12 | Ni2+-e0 [extracellular space] + H2O [cytosol_12] + MNXM3 [cytosol_12] → MNXM1 [cytosol_12] + MNXM9 [cytosol_12] + MNXM40333 [cytosol_12] + MNXM731950 [cytosol_12] | several | - | HLV32_RS05445 | -
MNXR101681_c12 | Mn2+-e0 [extracellular space] + 2 MNXM1 [cytosol_12] → 2 H+-e0 [extracellular space] + MNXM2255 [cytosol_12] | several | - | HLV32_RS10945 | -
MNXR104623_c5 | H+-e0 [extracellular space] + MNXM25 [cytosol_5] → Succinate-e0 [extracellular space] + MNXM1 [cytosol_5] | several | - | HLX47_RS06925 | -
MNXR104618_c5 | Succinate-e0 [extracellular space] + H2O [cytosol_5] + MNXM3 [cytosol_5] → MNXM1 [cytosol_5] + MNXM9 [cytosol_5] + MNXM40333 [cytosol_5] + MNXM25 [cytosol_5] | several | - | HLX47_RS08330 | -
MNXR137659_c5_r | Menaquinone 7-e0 [extracellular space] + MNXM25 [cytosol_5] → mql7-e0 [extracellular space] + MNXM737340 [cytosol_5] | several | - | HLX47_RS05385 | -
MNXR99714_c5 | H+-e0 [extracellular space] + MNXM737340 [cytosol_5] → Fumarate-e0 [extracellular space] + MNXM1 [cytosol_5] | several | - | HLX47_RS10325 | -
MNXR99713_c12 | 2 H+-e0 [extracellular space] + Fumarate-e0 [extracellular space] → 2 MNXM1 [cytosol_12] + MNXM737340 [cytosol_12] | several | - | HLV32_RS07090 | -
MNXR100754_c12 | 2 MNXM1 [cytosol_12] + MNXM1108018 [cytosol_12] + MNXM509 [cytosol_12] → 2 H+-e0 [extracellular space] + MNXM223 [cytosol_12] | several | - | HLV32_RS02620 | -
MNXR105278_c5 | 2 H+-e0 [extracellular space] + MNXM729215 [cytosol_5] → Zn2+-e0 [extracellular space] + 2 MNXM1 [cytosol_5] | several | - | HLX47_RS01905 | -
MNXR105281_c5 | Zn2+-e0 [extracellular space] + H2O [cytosol_5] + MNXM3 [cytosol_5] → MNXM1 [cytosol_5] + MNXM9 [cytosol_5] + MNXM40333 [cytosol_5] + MNXM729215 [cytosol_5] | several | - | HLX47_RS08600 | -
MNXR105277_c5 | H2O [cytosol_5] + MNXM3 [cytosol_5] + MNXM729215 [cytosol_5] → Zn2+-e0 [extracellular space] + MNXM1 [cytosol_5] + MNXM9 [cytosol_5] + MNXM40333 [cytosol_5] | several | - | - | -
MNXR105281_c12 | Zn2+-e0 [extracellular space] + H2O [cytosol_12] + MNXM3 [cytosol_12] → MNXM1 [cytosol_12] + MNXM9 [cytosol_12] + MNXM40333 [cytosol_12] + MNXM729215 [cytosol_12] | several | - | HLV32_RS12255 | -
MNXR100755_c12 | 2 MNXM1 [cytosol_12] + MNXM1108018 [cytosol_12] + MNXM2178 [cytosol_12] → 2 H+-e0 [extracellular space] + MNXM558 [cytosol_12] | several | - | HLV32_RS02620 | -
MNXR138863_c5 | H+-e0 [extracellular space] + Thiamin-e0 [extracellular space] → MNXM1 [cytosol_5] + MNXM730135 [cytosol_5] | several | - | HLX47_RS02115 or HLX47_RS05275 or HLX47_RS05540 or HLX47_RS05580 or HLX47_RS12220 or HLX47_RS13135 or HLX47_RS13245 or HLX47_RS13790 | -
MNXR104496_c5 | H+-e0 [extracellular space] + Spermidine-e0 [extracellular space] → MNXM1 [cytosol_5] + MNXM124 [cytosol_5] | several | - | HLX47_RS02115 or HLX47_RS05275 or HLX47_RS05540 or HLX47_RS05580 or HLX47_RS12220 or HLX47_RS13135 or HLX47_RS13245 or HLX47_RS13790 | -
MNXR101490_c5 | H+-e0 [extracellular space] + L-Methionine-e0 [extracellular space] → MNXM1 [cytosol_5] + MNXM738804 [cytosol_5] | several | - | HLX47_RS02115 or HLX47_RS05275 or HLX47_RS05540 or HLX47_RS05580 or HLX47_RS12220 or HLX47_RS13135 or HLX47_RS13245 or HLX47_RS13790 | -
MNXR178938_c5 | H+-e0 [extracellular space] + Maltose-e0 [extracellular space] → MNXM1 [cytosol_5] + MNXM1106000 [cytosol_5] | several | - | HLX47_RS02115 or HLX47_RS05275 or HLX47_RS05540 or HLX47_RS05580 or HLX47_RS12220 or HLX47_RS13135 or HLX47_RS13245 or HLX47_RS13790 | -
MNXR100260_c5 | H+-e0 [extracellular space] + L-Glutamine-e0 [extracellular space] → MNXM1 [cytosol_5] + MNXM37 [cytosol_5] | several | - | HLX47_RS02115 or HLX47_RS05275 or HLX47_RS05540 or HLX47_RS05580 or HLX47_RS12220 or HLX47_RS13135 or HLX47_RS13245 or HLX47_RS13790 | -
MNXR100262_c5 | H+-e0 [extracellular space] + MNXM37 [cytosol_5] → L-Glutamine-e0 [extracellular space] + MNXM1 [cytosol_5] | several | - | HLX47_RS06010 | -
MNXR100258_c12 | L-Glutamine-e0 [extracellular space] + H2O [cytosol_12] + MNXM3 [cytosol_12] → MNXM1 [cytosol_12] + MNXM9 [cytosol_12] + MNXM40333 [cytosol_12] + MNXM37 [cytosol_12] | several | - | HLV32_RS00395 or HLV32_RS00385 or HLV32_RS01980 | -
MNXR137699_c12 | MNXM1 [cytosol_12] + MNXM10 [cytosol_12] + 2 MNXM27 [cytosol_12] + MNXM232 [cytosol_12] → 2 Na+-e0 [extracellular space] + MNXM8 [cytosol_12] + MNXM191 [cytosol_12] | several | - | HLV32_RS02170 or HLV32_RS05230 | -
MNXR96460_c5 | 3 Na+-e0 [extracellular space] + MNXM128 [cytosol_5] → Ca2+-e0 [extracellular space] + 3 MNXM27 [cytosol_5] | several | - | HLX47_RS08330 | -
MNXR145095_c5_r | MNXM222 [cytosol_5] + MNXM27 [cytosol_5] → Na+-e0 [extracellular space] + MNXM222 [extracellular space] | several | - | - | -
MNXR145095_c5 | Na+-e0 [extracellular space] + MNXM222 [extracellular space] → MNXM222 [cytosol_5] + MNXM27 [cytosol_5] | several | - | HLX47_RS11930 | -
export_MNXM222_5 | MNXM222 [cytosol_5] → MNXM222 [extracellular space] | several | - | - | -
MNXR100334_c1 | H+-e0 [extracellular space] + MNXM222 [extracellular space] → MNXM1 [cytosol_1] + MNXM222 [cytosol_1] | several | - | HLX43_01480 or HLX43_11475 | -
MNXR101681_c1 | Mn2+-e0 [extracellular space] + 2 MNXM1 [cytosol_1] → 2 H+-e0 [extracellular space] + MNXM2255 [cytosol_1] | several | - | HLX43_09585 or HLX43_11735 | -
MNXR153616_c5 | H+-e0 [extracellular space] + D-Fructose-e0 [extracellular space] → MNXM1 [cytosol_5] + MNXM729613 [cytosol_5] | several | - | HLX47_RS02115 or HLX47_RS05275 or HLX47_RS05540 or HLX47_RS05580 or HLX47_RS06180 or HLX47_RS12220 or HLX47_RS13135 or HLX47_RS13245 or HLX47_RS13790 | -
MNXR151242_c5 | H+-e0 [extracellular space] + L-Cysteine-e0 [extracellular space] → MNXM1 [cytosol_5] + MNXM738068 [cytosol_5] | several | - | HLX47_RS02115 or HLX47_RS05275 or HLX47_RS05540 or HLX47_RS05580 or HLX47_RS12220 or HLX47_RS13135 or HLX47_RS13245 or HLX47_RS13790 | -
MNXR97026_c5 | H2O [cytosol_5] + MNXM3 [cytosol_5] + MNXM738068 [cytosol_5] → L-Cysteine-e0 [extracellular space] + MNXM1 [cytosol_5] + MNXM9 [cytosol_5] + MNXM40333 [cytosol_5] | several | - | HLX47_RS01965 | -
MNXR151386_c12 | L-Cysteine-e0 [extracellular space] + H2O [cytosol_12] + MNXM3 [cytosol_12] → MNXM1 [cytosol_12] + MNXM9 [cytosol_12] + MNXM40333 [cytosol_12] + MNXM738068 [cytosol_12] | several | - | HLV32_RS06740 or HLV32_RS11140 | -
rxn90046_c12 | MNXM1105934 [extracellular space] + MNXM1 [cytosol_12] + MNXM73 [cytosol_12] → MNXM23 [cytosol_12] + MNXM1107574 [cytosol_12] | several | - | - | -
rxn90055_c12 | 4 Na+-e0 [extracellular space] + MNXM1 [cytosol_12] + MNXM9 [cytosol_12] + MNXM40333 [cytosol_12] → H2O [cytosol_12] + MNXM3 [cytosol_12] + 4 MNXM27 [cytosol_12] | several | - | - | -
MNXR101802_c12 | H2O [cytosol_12] + MNXM3 [cytosol_12] + MNXM27 [cytosol_12] → Na+-e0 [extracellular space] + MNXM1 [cytosol_12] + MNXM9 [cytosol_12] + MNXM40333 [cytosol_12] | several | - | HLV32_RS02215 and HLV32_RS02380 | -
rxn90057_c12 | 4 MNXM1 [cytosol_12] + 2 MNXM169 [cytosol_12] → 2 H+-e0 [extracellular space] + MNXM1108018 [cytosol_12] + 2 MNXM178 [cytosol_12] | several | - | - | -
MNXR100495_c12 | MNXM1108018 [cytosol_12] → H2-e0 [extracellular space] | several | - | - | -
MNXR100495_c13_r | H2-e0 [extracellular space] → MNXM1108018 [cytosol_13] | several | - | - | -
MNXR100753_c13 | 2 MNXM1 [cytosol_13] + MNXM1108018 [cytosol_13] + MNXM232 [cytosol_13] → 2 H+-e0 [extracellular space] + MNXM191 [cytosol_13] | several | - | HLV40_RS09500 | -
MNXR97031_c13 | 2 MNXM1 [cytosol_13] + 0.5 MNXM735438 [cytosol_13] + MNXM191 [cytosol_13] → 2 H+-e0 [extracellular space] + H2O [cytosol_13] + MNXM232 [cytosol_13] | several | - | HLV40_RS04640 | -
MNXR102225_c5 | H+-e0 [extracellular space] + MNXM741175 [cytosol_5] → Ornithine-e0 [extracellular space] + MNXM1 [cytosol_5] | several | - | HLX47_RS09380 or HLX47_RS09230 or HLX47_RS09225 | -
MNXR102222_c12 | Ornithine-e0 [extracellular space] + H2O [cytosol_12] + MNXM3 [cytosol_12] → MNXM741175 [cytosol_12] + MNXM1 [cytosol_12] + MNXM9 [cytosol_12] + MNXM40333 [cytosol_12] | several | - | HLV32_RS00930 | -
rxn90076_c12 | MNXM166689 [extracellular space] + MNXM1 [cytosol_12] + MNXM10 [cytosol_12] → MNXM18754 [extracellular space] + MNXM8 [cytosol_12] | several | - | - | -
rxn90076_c12_r | MNXM18754 [extracellular space] + MNXM8 [cytosol_12] → MNXM166689 [extracellular space] + MNXM1 [cytosol_12] + MNXM10 [cytosol_12] | several | - | - | -
rxn90076_c1 | MNXM166689 [extracellular space] + MNXM1 [cytosol_1] + MNXM10 [cytosol_1] → MNXM18754 [extracellular space] + MNXM8 [cytosol_1] | several | - | - | -
rxn90076_c1_r | MNXM18754 [extracellular space] + MNXM8 [cytosol_1] → MNXM166689 [extracellular space] + MNXM1 [cytosol_1] + MNXM10 [cytosol_1] | several | - | - | -
MNXR104805_c1 | 2 H+-e0 [extracellular space] + MNXM5 [cytosol_1] + MNXM10 [cytosol_1] → 2 MNXM1 [cytosol_1] + MNXM738702 [cytosol_1] + MNXM8 [cytosol_1] | several | - | - | -
MNXR96796_c1 | 2 Cl--e0 [extracellular space] + MNXM1 [cytosol_1] → H+-e0 [extracellular space] + 2 MNXM735978 [cytosol_1] | several | - | HLX43_07235 | -
MNXR151629_c5 | H+-e0 [extracellular space] + MNXM735208 [extracellular space] → MNXM1 [cytosol_5] + MNXM735208 [cytosol_5] | several | - | HLX47_RS04535 or HLX47_RS09130 | -
MNXR101278_c5 | H+-e0 [extracellular space] + MNXM731835 [cytosol_5] → L-Lactate-e0 [extracellular space] + MNXM1 [cytosol_5] | several | - | HLX47_RS06930 | -
MNXR101277_c13 | H+-e0 [extracellular space] + L-Lactate-e0 [extracellular space] → MNXM1 [cytosol_13] + MNXM731835 [cytosol_13] | several | - | HLV40_RS04225 | -
MNXR100754_c13 | 2 MNXM1 [cytosol_13] + MNXM1108018 [cytosol_13] + MNXM509 [cytosol_13] → 2 H+-e0 [extracellular space] + MNXM223 [cytosol_13] | several | - | HLV40_RS06015 or HLV40_RS06030 or HLV40_RS10230 or HLV40_RS15520 | -
MNXR101994_c5 | H+-e0 [extracellular space] + MNXM732398 [cytosol_5] → MNXM732398 [extracellular space] + MNXM1 [cytosol_5] | several | - | - | -
MNXR101991_c13 | MNXM732398 [extracellular space] + MNXM3 [cytosol_13] + H2O [cytosol_13] → MNXM1 [cytosol_13] + MNXM40333 [cytosol_13] + MNXM9 [cytosol_13] + MNXM732398 [cytosol_13] | several | - | HLV40_RS06290 or HLV40_RS08845 or HLV40_RS12210 or HLV40_RS13760 or HLV40_RS15865 | -
MNXR100755_c13 | 2 MNXM1 [cytosol_13] + MNXM1108018 [cytosol_13] + MNXM2178 [cytosol_13] → 2 H+-e0 [extracellular space] + MNXM558 [cytosol_13] | several | - | HLV40_RS00530 or HLV40_RS03710 | -
MNXR96371_c5 | H+-e0 [extracellular space] + MNXM217 [extracellular space] → MNXM1 [cytosol_5] + MNXM217 [cytosol_5] | several | - | HLX47_RS10785 | -
MNXR137050_c5 | H+-e0 [extracellular space] + MNXM1105684 [cytosol_5] → GLUM-e0 [extracellular space] + MNXM1 [cytosol_5] | several | - | HLX47_RS02395 and (HLX47_RS05760 or HLX47_RS09260 or HLX47_RS11125) | -
MNXR137055_c5 | H+-e0 [extracellular space] + MNXM737068 [extracellular space] → MNXM1 [cytosol_5] + MNXM737068 [cytosol_5] | several | - | HLX47_RS02115 or HLX47_RS05275 or HLX47_RS05540 or HLX47_RS05580 or HLX47_RS06180 or HLX47_RS12220 or HLX47_RS13135 or HLX47_RS13245 or HLX47_RS13790 | -
MNXR104731_c5 | H+-e0 [extracellular space] + MNXM282 [extracellular space] → MNXM1 [cytosol_5] + MNXM282 [cytosol_5] | several | - | HLX47_RS08225 | -
MNXR97148_c5 | H+-e0 [extracellular space] + D-Arabinose-e0 [extracellular space] → MNXM1 [cytosol_5] + MNXM544 [cytosol_5] | several | - | HLX47_RS08225 | -
MNXR137110_c5 | H+-e0 [extracellular space] + CELB-e0 [extracellular space] → MNXM1 [cytosol_5] + MNXM726888 [cytosol_5] | several | - | HLX47_RS08225 | -
MNXR100825_c5 | H+-e0 [extracellular space] + MNXM728337 [cytosol_5] → L-Isoleucine-e0 [extracellular space] + MNXM1 [cytosol_5] | several | - | HLX47_RS09860 or HLX47_RS09865 | -
MNXR100823_c12 | Na+-e0 [extracellular space] + L-Isoleucine-e0 [extracellular space] → MNXM728337 [cytosol_12] + MNXM27 [cytosol_12] | several | - | HLV32_RS06740 or HLV32_RS11140 | -
rxn90096_c12 | H+-e0 [extracellular space] + MNXM1107904 [cytosol_12] + MNXM27 [cytosol_12] → Na+-e0 [extracellular space] + MNXM13 [cytosol_12] + MNXM1106156 [cytosol_12] | several | - | - | -
MNXR100351_c5 | Na+-e0 [extracellular space] + Glycine-e0 [extracellular space] → MNXM29 [cytosol_5] + MNXM27 [cytosol_5] | several | - | HLX47_RS10580 | -
MNXR100351_c5_r | MNXM29 [cytosol_5] + MNXM27 [cytosol_5] → Na+-e0 [extracellular space] + Glycine-e0 [extracellular space] | several | - | - | -
MNXR104346_c5 | Na+-e0 [extracellular space] + L-Serine-e0 [extracellular space] → MNXM737787 [cytosol_5] + MNXM27 [cytosol_5] | several | - | - | -
MNXR104346_c5_r | MNXM737787 [cytosol_5] + MNXM27 [cytosol_5] → Na+-e0 [extracellular space] + L-Serine-e0 [extracellular space] | several | - | HLX47_RS02730 or HLX47_RS07860 | -
MNXR101907_c5 | Na+-e0 [extracellular space] + MNXM95 [cytosol_5] → K+-e0 [extracellular space] + MNXM27 [cytosol_5] | several | - | HLX47_RS11940 | -
MNXR104467_c5_r | MNXM58 [cytosol_5] + 2 MNXM27 [cytosol_5] → 2 Na+-e0 [extracellular space] + Sulfate-e0 [extracellular space] | several | - | HLX47_RS06100 | -
MNXR104467_c5 | 2 Na+-e0 [extracellular space] + Sulfate-e0 [extracellular space] → MNXM58 [cytosol_5] + 2 MNXM27 [cytosol_5] | several | - | HLX47_RS10575 | -
MNXR102849_c12 | 2 Na+-e0 [extracellular space] + Phosphate-e0 [extracellular space] → MNXM9 [cytosol_12] + 2 MNXM27 [cytosol_12] | several | - | HLV32_RS05130 | -
MNXR102849_c12_r | MNXM9 [cytosol_12] + 2 MNXM27 [cytosol_12] → 2 Na+-e0 [extracellular space] + Phosphate-e0 [extracellular space] | several | - | HLV32_RS07390 or HLV32_RS09855 | -
MNXR95692_c12 | L-Alanine-e0 [extracellular space] + Na+-e0 [extracellular space] → MNXM1105732 [cytosol_12] + MNXM27 [cytosol_12] | several | - | HLV32_RS11125 and HLV32_RS11130 and HLV32_RS11135 | -
MNXR95692_c12_r | MNXM1105732 [cytosol_12] + MNXM27 [cytosol_12] → L-Alanine-e0 [extracellular space] + Na+-e0 [extracellular space] | several | - | - | -
MNXR151244_c12 | H+-e0 [extracellular space] + L-Alanine-e0 [extracellular space] → MNXM1 [cytosol_12] + MNXM1105732 [cytosol_12] | several | - | HLV32_RS07250 | -
MNXR151244_c12_r | MNXM1 [cytosol_12] + MNXM1105732 [cytosol_12] → H+-e0 [extracellular space] + L-Alanine-e0 [extracellular space] | several | - | HLV32_RS04650 | -
MNXR95703_c12 | L-Alanine-e0 [extracellular space] + H2O [cytosol_12] + MNXM3 [cytosol_12] → MNXM1 [cytosol_12] + MNXM9 [cytosol_12] + MNXM1105732 [cytosol_12] + MNXM40333 [cytosol_12] | several | - | HLV32_RS04470 | -
MNXR96106_c12_r | MNXM1 [cytosol_12] + MNXM1108206 [cytosol_12] → H+-e0 [extracellular space] + L-Aspartate-e0 [extracellular space] | several | - | HLV32_RS02030 or HLV32_RS07390 or HLV32_RS08075 | -
MNXR96103_c12 | L-Aspartate-e0 [extracellular space] + H2O [cytosol_12] + MNXM3 [cytosol_12] → MNXM1 [cytosol_12] + MNXM9 [cytosol_12] + MNXM1108206 [cytosol_12] + MNXM40333 [cytosol_12] | several | - | HLV32_RS08580 | -

Subsystem: Transport